Organism: Mus musculus
Category: Metabolic

Summary:
A triglyceride (TG, triacylglycerol, TAG, or triacylglyceride) is an ester derived from glycerol and three fatty acids. Triglycerides are the main constituents of body fat in humans and other animals, as well as vegetable fat. They are also present in the blood to enable the bidirectional transference of adipose fat and blood glucose from the liver, and are a major component of human skin oils (Wikipedia). De novo biosynthesis of triglycerides is also known as the phosphatidic acid pathway, and it is mainly associated with the liver and adipose tissue. All membrane-localized enzymes are coloured dark green in the image. First, dihydroxyacetone phosphate (or glycerone phosphate) from glycolysis is used by the cytosolic enzyme glycerol-3-phosphate dehydrogenase [NAD(+)] to synthesize sn-glycerol 3-phosphate. Second, the mitochondrial outer membrane enzyme glycerol-3-phosphate acyltransferase esterifies an acyl-group to the sn-1 position of sn-glycerol 3-phosphate to form 1-acyl-sn-glycerol 3-phosphate (lysophosphatidic acid or LPA). The next three steps are localized to the endoplasmic reticulum membrane. The enzyme 1-acyl-sn-glycerol-3-phosphate acyltransferase converts LPA into phosphatidic acid (1,2-diacyl-sn-glycerol 3-phosphate) by esterifying an acyl-group to the sn-2 position of the glycerol backbone. Next, magnesium-dependent phosphatidate phosphatase catalyzes the conversion of phosphatidic acid into diacylglycerol. Last, the enzyme diacylglycerol O-acyltransferase synthesizes triacylglycerol from diacylglycerol and a fatty acyl-CoA.

Proteins:
Diacylglycerol O-acyltransferase 1 (Dgat1, Q9Z2A7); Glycerol-3-phosphate acyltransferase 1, mitochondrial (Gpam, Q61586); Phosphatidate phosphatase LPIN1 (Lpin1, Q91ZP3); 1-acyl-sn-glycerol-3-phosphate acyltransferase beta (Agpat2, Q8K3K7); Glycerol-3-phosphate dehydrogenase [NAD(+)], cytoplasmic (Gpd1, P13707)

Metabolites:
Anteisoheneicosanoyl-CoA; Coenzyme A; DG(10:0/a-21:0/0:0); Decanoyl-CoA; Dihydroxyacetone phosphate; Glycerol 3-phosphate; Hydrogen Ion; Isopentadecanoyl-CoA; LPA(10:0/0:0); NAD; NADH; PA(10:0/a-21:0); Phosphate; TG(10:0/a-21:0/i-15:0); Water

Steps:
1. NADH + Dihydroxyacetone phosphate + Hydrogen Ion => NAD + Glycerol 3-phosphate; catalyst: Glycerol-3-phosphate dehydrogenase [NAD(+)], cytoplasmic (Gpd1)
2. Decanoyl-CoA + Glycerol 3-phosphate => Coenzyme A + LPA(10:0/0:0); catalyst: Glycerol-3-phosphate acyltransferase 1, mitochondrial (Gpam)
3. Transport: LPA(10:0/0:0) [Mitochondrial Outer Membrane] => LPA(10:0/0:0) [Endoplasmic Reticulum Membrane]
4. Anteisoheneicosanoyl-CoA + LPA(10:0/0:0) => Coenzyme A + PA(10:0/a-21:0); catalyst: 1-acyl-sn-glycerol-3-phosphate acyltransferase beta (Agpat2)
5. Water + PA(10:0/a-21:0) => DG(10:0/a-21:0/0:0) + Phosphate; catalyst: Phosphatidate phosphatase LPIN1 (Lpin1)
6. Isopentadecanoyl-CoA + DG(10:0/a-21:0/0:0) => Coenzyme A + TG(10:0/a-21:0/i-15:0); catalyst: Diacylglycerol O-acyltransferase 1 (Dgat1)

Linked pathways:
Glycolysis via Dihydroxyacetone phosphate

Pathway: De Novo Triacylglycerol Biosynthesis TG(10:0/a-21:0/i-15:0) (SMP0101514, PW102554)